One subsystem of SRR9220565.asm1 (Gibbons-Lab/2021_microbiome_course_data), a genome-scale metabolic model of an organism or community that the file does not name: 96 reactions and 4 genes.
The model file names no subsystems; reactions are grouped by the subsystem or pathway that their identifiers have in BiGG, VMH, KEGG or MetaCyc, so a group may be only a fragment of its pathway.

reaction | equation | compartment | EC | gene rule | PMID
3 Hydroxyacyl ACPCoA Transacylase | (R)-3-Hydroxyoctanoyl-[acyl-carrier protein] + CoA <=> Acyl carrier protein + (R)-Hydroxyoctanoyl-CoA | cytosol | - | - | -
3 hydroxyacyl Coa dehydratase   3R  3 hydroxyoctanoyl CoA | (R)-Hydroxyoctanoyl-CoA <=> H2O + Trans-Oct-2-enoyl-CoA | cytosol | - | k141_15_11 | -
R hydroxy acyl CoA thioesterase  C80 | (R)-Hydroxyoctanoyl-CoA + H2O => 3 hydroxyoctanoic acid + CoA + H+ | cytosol | - | k141_45_79 | -
R 3 Hydroxyacid Acyl CoA Synthetase  C80 | 3 hydroxyoctanoic acid + ATP + CoA => (R)-Hydroxyoctanoyl-CoA + AMP + Diphosphate | cytosol | - | k141_102_158 | -
3R  3 Hydroxyacyl CoANADP oxidoreductase | 3-Oxooctanoyl-CoA + H+ + NADPH <=> (R)-Hydroxyoctanoyl-CoA + NADP+ | cytosol | 1.1.1.36 | k141_10_146 | -
R 3 Hydroxyacid Acyl CoA Synthetase  C40 | ATP + (R)-3-Hydroxybutanoate + CoA => (R)-3-Hydroxybutyryl-CoA + AMP + Diphosphate | cytosol | - | k141_102_158 | -
3 Hydroxy 4 Acetylthiobutanoyl CoA Hydrolase | 3 Hydroxy 4 acetylthiobutanyl CoA + H2O => 3 Hydroxy 4 acetylthiobutanoic acid + CoA + H+ | cytosol | - | k141_45_79 | -
3R  3 Hydroxyacyl CoANADP oxidoreductase | 3-Oxodecanoyl-CoA + H+ + NADPH <=> (R)-Hydroxydecanoyl-CoA + NADP+ | cytosol | 1.1.1.36 | k141_10_146 | -
3 hydroxyacyl Coa dehydratase   3R  3 hydroxydecanoyl CoA | (R)-Hydroxydecanoyl-CoA <=> Trans-Dec-2-enoyl-CoA + H2O | cytosol | - | k141_15_11 | -
R hydroxy acyl CoA thioesterase  C100 | (R)-Hydroxydecanoyl-CoA + H2O => 3 hydroxydecanoic acid + CoA + H+ | cytosol | - | k141_45_79 | -
R 3 Hydroxyacid Acyl CoA Synthetase  C100 | 3 hydroxydecanoic acid + ATP + CoA => (R)-Hydroxydecanoyl-CoA + AMP + Diphosphate | cytosol | - | k141_102_158 | -
3R  3 Hydroxyacyl CoANADP oxidoreductase | 3 oxo 4Z decenoyl CoA + H+ + NADPH <=> 3 Hydroxy 4Z decenoyl CoA + NADP+ | cytosol | - | k141_10_146 | -
3 hydroxyacyl Coa dehydratase   R  3 hydroxy  4Z  decenyl CoA | 3 Hydroxy 4Z decenoyl CoA <=> 2 trans 4 cis decadienoyl CoA + H2O | cytosol | - | k141_15_11 | -
R hydroxy phenyl acyl CoA thioesterase  C101 | 3 Hydroxy 4Z decenoyl CoA + H2O => 3 Hydroxy 4Z decenic acid + CoA + H+ | cytosol | - | k141_45_79 | -
R 3 Hydroxyacid Acyl CoA Synthetase  C101 | 3 Hydroxy 4Z decenic acid + ATP + CoA => 3 Hydroxy 4Z decenoyl CoA + AMP + Diphosphate | cytosol | - | k141_102_158 | -
R  Hydroxyacyl CoANADP oxidoreductase | 3-Oxododecanoyl-CoA + H+ + NADPH <=> (R)-3-Hydroxydodecanoyl-CoA + NADP+ | cytosol | - | k141_10_146 | -
3 hydroxyacyl Coa dehydratase   3R  3 hydroxydodecanoyl CoA | (R)-3-Hydroxydodecanoyl-CoA <=> Trans-Dodec-2-enoyl-CoA + H2O | cytosol | - | k141_15_11 | -
R hydroxy acyl CoA thioesterase  C120 | (R)-3-Hydroxydodecanoyl-CoA + H2O => 3 Hydroxydodecanoic acid + CoA + H+ | cytosol | - | k141_45_79 | -
R 3 Hydroxyacid Acyl CoA Synthetase  C120 | 3 Hydroxydodecanoic acid + ATP + CoA => (R)-3-Hydroxydodecanoyl-CoA + AMP + Diphosphate | cytosol | - | k141_102_158 | -
R  Hydroxyacyl CoANADP oxidoreductase | 3 oxo 5Z dodedecenyl CoA + H+ + NADPH <=> (R)-Hydroxydodecanoyl-5-en-CoA + NADP+ | cytosol | - | k141_10_146 | -
3 hydroxyacyl Coa dehydratase   3R  3 hydroxy  5Z  dodedecenyl CoA | (R)-Hydroxydodecanoyl-5-en-CoA <=> Trans cis dodedeca 2 5 dienoyl CoA + H2O | cytosol | - | k141_15_11 | -
R hydroxy acyl CoA thioesterase  C121 | (R)-Hydroxydodecanoyl-5-en-CoA + H2O => 3 Hydroxydodecanoic 5 en acid + CoA + H+ | cytosol | - | k141_45_79 | -
R 3 Hydroxyacid Acyl CoA Synthetase  C121 | 3 Hydroxydodecanoic 5 en acid + ATP + CoA => (R)-Hydroxydodecanoyl-5-en-CoA + AMP + Diphosphate | cytosol | - | k141_102_158 | -
R  Hydroxyacyl CoANADP oxidoreductase | 3 oxo 6Z dodedecenyl CoA + H+ + NADPH <=> 3 hydroxy 6Z dodedecenyl CoA + NADP+ | cytosol | - | k141_10_146 | -
3 hydroxyacyl Coa dehydratase   R  3 hydroxy  6Z  dodedecenyl CoA | 3 hydroxy 6Z dodedecenyl CoA <=> Trans cis dodedec 2 6 dienoyl CoA + H2O | cytosol | - | k141_15_11 | -
R hydroxy acyl CoA thioesterase  C121d6 | 3 hydroxy 6Z dodedecenyl CoA + H2O => 3 Hydroxydodecanoic 6 en acid + CoA + H+ | cytosol | - | k141_45_79 | -
R 3 Hydroxyacid Acyl CoA Synthetase  C121d6 | 3 Hydroxydodecanoic 6 en acid + ATP + CoA => 3 hydroxy 6Z dodedecenyl CoA + AMP + Diphosphate | cytosol | - | k141_102_158 | -
3R  3 Hydroxyacyl CoANADP oxidoreductase | 3-Oxotetradecanoyl-CoA + H+ + NADPH <=> (R)-3-hydroxytetradecanoyl-coa + NADP+ | cytosol | 1.1.1.36 | k141_10_146 | -
3 hydroxyacyl Coa dehydratase   3R  3 hydroxytetradecanoyl CoA | (R)-3-hydroxytetradecanoyl-coa <=> H2O + Trans-Tetradec-2-enoyl-CoA | cytosol | - | k141_15_11 | -
R hydroxy acyl CoA thioesterase  C140 | (R)-3-hydroxytetradecanoyl-coa + H2O => 3 Hydroxytetradecanoic acid + CoA + H+ | cytosol | - | k141_45_79 | -
R 3 Hydroxyacid Acyl CoA Synthetase  C140 | 3 Hydroxytetradecanoic acid + ATP + CoA => (R)-3-hydroxytetradecanoyl-coa + AMP + Diphosphate | cytosol | - | k141_102_158 | -
R  Hydroxyacyl CoANADP oxidoreductase | 3 oxo 5Z tetradecenyl CoA + H+ + NADPH <=> 3 hydroxy 5Z tetradecenyl CoA + NADP+ | cytosol | - | k141_10_146 | -
3 hydroxyacyl Coa dehydratase   3R  3 hydroxy  5Z  tetradecenyl CoA | 3 hydroxy 5Z tetradecenyl CoA <=> H2O + Trans cis tetradeca 2 5 dienoyl CoA | cytosol | - | k141_15_11 | -
R hydroxy acyl CoA thioesterase  C141 | 3 hydroxy 5Z tetradecenyl CoA + H2O => 3 hydroxy 5Z tetradecenic acid + CoA + H+ | cytosol | - | k141_45_79 | -
R 3 Hydroxyacid Acyl CoA Synthetase  C141 | 3 hydroxy 5Z tetradecenic acid + ATP + CoA => 3 hydroxy 5Z tetradecenyl CoA + AMP + Diphosphate | cytosol | - | k141_102_158 | -
R  Hydroxyacyl CoANADP oxidoreductase | 3 oxo 7Z tetradecenyl CoA + H+ + NADPH <=> (R)-3-hydroxy-cis-myristol-7-eoyl-CoA + NADP+ | cytosol | - | k141_10_146 | -
3 hydroxyacyl Coa dehydratase   3R  3 hydroxy  7Z  tetradecenyl CoA | (R)-3-hydroxy-cis-myristol-7-eoyl-CoA <=> H2O + Trans cis tetradeca 2 7 dienoyl CoA | cytosol | - | k141_15_11 | -
R hydroxy acyl CoA thioesterase  C141 | (R)-3-hydroxy-cis-myristol-7-eoyl-CoA + H2O => 3 hydroxy cis myristol 7 en + CoA + H+ | cytosol | - | k141_45_79 | -
R 3 Hydroxyacid Acyl CoA Synthetase  C141 | 3 hydroxy cis myristol 7 en + ATP + CoA => (R)-3-hydroxy-cis-myristol-7-eoyl-CoA + AMP + Diphosphate | cytosol | - | k141_102_158 | -
R  Hydroxyacyl CoANADP oxidoreductase | 3 oxo 5Z 8Z tetradec dienyl CoA + H+ + NADPH <=> 3 hydroxy 5Z 8Z tetradecedienyl CoA + NADP+ | cytosol | - | k141_10_146 | -
3 hydroxyacyl Coa dehydratase   3R  3 hydroxy 5Z 8Z  tetradecedienyl CoA | 3 hydroxy 5Z 8Z tetradecedienyl CoA <=> H2O + Trans cis cis tetradec 2 5 8 trienoyl CoA | cytosol | - | k141_15_11 | -
R hydroxy acyl CoA thioesterase  C142 | 3 hydroxy 5Z 8Z tetradecedienyl CoA + H2O => 3 hydroxy 5Z 8Z tetradecedienic acid + CoA + H+ | cytosol | - | k141_45_79 | -
R 3 Hydroxyacid Acyl CoA Synthetase  C142 | 3 hydroxy 5Z 8Z tetradecedienic acid + ATP + CoA => 3 hydroxy 5Z 8Z tetradecedienyl CoA + AMP + Diphosphate | cytosol | - | k141_102_158 | -
3R  3 Hydroxyacyl CoANADP oxidoreductase | 3-Oxohexanoyl-CoA + H+ + NADPH <=> (R)-Hydroxyhexanoyl-CoA + NADP+ | cytosol | 1.1.1.36 | k141_10_146 | -
3 hydroxyacyl Coa dehydratase   3R  3 hydroxyhexanoyl CoA | (R)-Hydroxyhexanoyl-CoA <=> H2O + Trans-Hex-2-enoyl-CoA | cytosol | - | k141_15_11 | -
R hydroxy acyl CoA thioesterase  C60 | (R)-Hydroxyhexanoyl-CoA + H2O => 3 hydroxyhexanoic acid + CoA + H+ | cytosol | - | k141_45_79 | -
R 3 Hydroxyacid Acyl CoA Synthetase  C60 | 3 hydroxyhexanoic acid + ATP + CoA => (R)-Hydroxyhexanoyl-CoA + AMP + Diphosphate | cytosol | - | k141_102_158 | -
3R  3 Hydroxyacyl CoANADP oxidoreductase | 3 oxoheptanoyl CoA + H+ + NADPH <=> 3 Hydroxyheptanoyl CoA + NADP+ | cytosol | - | k141_10_146 | -
3 hydroxyacyl Coa dehydratase   3R  3 hydroxyheptanoyl CoA | 3 Hydroxyheptanoyl CoA <=> H2O + Hep 2 enoyl CoA | cytosol | - | k141_15_11 | -
R hydroxy acyl CoA thioesterase  C70 | 3 Hydroxyheptanoyl CoA + H2O => 3 hydroxyheptanoic acid + CoA + H+ | cytosol | - | k141_45_79 | -
R 3 Hydroxyacid Acyl CoA Synthetase  C70 | 3 hydroxyheptanoic acid + ATP + CoA => 3 Hydroxyheptanoyl CoA + AMP + Diphosphate | cytosol | - | k141_102_158 | -
3R  3 Hydroxyacyl CoANADP oxidoreductase | 3 Oxononanoyl CoA + H+ + NADPH <=> 3 Hydroxynonanoyl CoA + NADP+ | cytosol | - | k141_10_146 | -
3 hydroxyacyl Coa dehydratase   3R  3 hydroxynonanoyl CoA | 3 Hydroxynonanoyl CoA <=> H2O + Nona 2 enoyl CoA | cytosol | - | k141_15_11 | -
R hydroxy acyl CoA thioesterase  C90 | 3 Hydroxynonanoyl CoA + H2O => 3 hydroxynonanoic acid + CoA + H+ | cytosol | - | k141_45_79 | -
R 3 Hydroxyacid Acyl CoA Synthetase  C90 | 3 hydroxynonanoic acid + ATP + CoA => 3 Hydroxynonanoyl CoA + AMP + Diphosphate | cytosol | - | k141_102_158 | -
R  Hydroxyacyl CoANADP oxidoreductase | 3 Oxophenyldecanoyl CoA + H+ + NADPH <=> 3 Hydroxyphenyldecanoyl CoA + NADP+ | cytosol | - | k141_10_146 | -
3 hydroxyacyl Coa dehydratase   3R  3 hydroxyphenyldecanoyl CoA | 3 Hydroxyphenyldecanoyl CoA <=> H2O + Phenyl deca 2 enoyl CoA | cytosol | - | k141_15_11 | -
R hydroxy phenyl acyl CoA thioesterase  Phenyl C100 | 3 Hydroxyphenyldecanoyl CoA + H2O => 3 Hydroxy 10 phenyldecanoic acid + CoA + H+ | cytosol | - | k141_45_79 | -
R 3 Hydroxyacid Acyl CoA Synthetase  Phenyl C100 | 3 Hydroxy 10 phenyldecanoic acid + ATP + CoA => 3 Hydroxyphenyldecanoyl CoA + AMP + Diphosphate | cytosol | - | k141_102_158 | -
R  Hydroxyacyl CoANADP oxidoreductase | 3 Oxophenylbutanoyl CoA + H+ + NADPH <=> 3 Hydroxyphenylbutanoyl CoA + NADP+ | cytosol | - | k141_10_146 | -
3 hydroxyacyl Coa dehydratase   3R  3 hydroxyphenylbutanoyl CoA | 3 Hydroxyphenylbutanoyl CoA <=> H2O + 4 Phenyl but 2 enoyl CoA | cytosol | - | k141_15_11 | -
R hydroxy phenyl acyl CoA thioesterase  Phenyl C40 | 3 Hydroxyphenylbutanoyl CoA + H2O => 3 Hydroxyphenylbutanoic acid + CoA + H+ | cytosol | - | k141_45_79 | -
R 3 Hydroxyacid Acyl CoA Synthetase  Phenyl C40 | 3 Hydroxyphenylbutanoic acid + ATP + CoA => 3 Hydroxyphenylbutanoyl CoA + AMP + Diphosphate | cytosol | - | k141_102_158 | -
R  Hydroxyacyl CoANADP oxidoreductase | 3 Oxophenylpentanoyl CoA + H+ + NADPH <=> 3 Hydroxyphenylpentanoyl CoA + NADP+ | cytosol | - | k141_10_146 | -
3 hydroxyacyl Coa dehydratase   3R  3 hydroxyphenylpentanoyl CoA | 3 Hydroxyphenylpentanoyl CoA <=> H2O + Phenyl pent 2 enoyl CoA | cytosol | - | k141_15_11 | -
R hydroxy phenyl acyl CoA thioesterase  Phenyl C50 | 3 Hydroxyphenylpentanoyl CoA + H2O => 3 Hydroxy 5 phenylpentanoic acic + CoA + H+ | cytosol | - | k141_45_79 | -
R 3 Hydroxyacid Acyl CoA Synthetase  Phenyl C50 | 3 Hydroxy 5 phenylpentanoic acic + ATP + CoA => 3 Hydroxyphenylpentanoyl CoA + AMP + Diphosphate | cytosol | - | k141_102_158 | -
R  Hydroxyacyl CoANADP oxidoreductase | 3 Oxophenylhexanoyl CoA + H+ + NADPH <=> 3 Hydroxyphenylhexanoyl CoA + NADP+ | cytosol | - | k141_10_146 | -
3 hydroxyacyl Coa dehydratase   3R  3 hydroxyphenylhexanoyl CoA | 3 Hydroxyphenylhexanoyl CoA <=> H2O + Phenyl hexa 2 enoyl CoA | cytosol | - | k141_15_11 | -
R hydroxy phenyl acyl CoA thioesterase  Phenyl C60 | 3 Hydroxyphenylhexanoyl CoA + H2O => 3 Hydroxy 6 phenylhexanoic acid + CoA + H+ | cytosol | - | k141_45_79 | -
R 3 Hydroxyacid Acyl CoA Synthetase  Phenyl C60 | 3 Hydroxy 6 phenylhexanoic acid + ATP + CoA => 3 Hydroxyphenylhexanoyl CoA + AMP + Diphosphate | cytosol | - | k141_102_158 | -
R  Hydroxyacyl CoANADP oxidoreductase | 3 Oxophenylheptanoyl CoA + H+ + NADPH <=> 3 Hydroxyphenylheptanoyl CoA + NADP+ | cytosol | - | k141_10_146 | -
3 hydroxyacyl Coa dehydratase   3R  3 hydroxyphenylheptanoyl CoA | 3 Hydroxyphenylheptanoyl CoA <=> H2O + Phenyl hepta 2 enoyl CoA | cytosol | - | k141_15_11 | -
R hydroxy phenyl acyl CoA thioesterase  Phenyl C70 | 3 Hydroxyphenylheptanoyl CoA + H2O => 3 Hydroxy 7 phenylheptanoic acid + CoA + H+ | cytosol | - | k141_45_79 | -
R 3 Hydroxyacid Acyl CoA Synthetase  Phenyl C70 | 3 Hydroxy 7 phenylheptanoic acid + ATP + CoA => 3 Hydroxyphenylheptanoyl CoA + AMP + Diphosphate | cytosol | - | k141_102_158 | -
R  Hydroxyacyl CoANADP oxidoreductase | 3 Oxophenyloctanoyl CoA + H+ + NADPH <=> 3 Hydroxyphenyloctanoyl CoA + NADP+ | cytosol | - | k141_10_146 | -
3 hydroxyacyl Coa dehydratase   3R  3 hydroxyphenyloctanoyl CoA | 3 Hydroxyphenyloctanoyl CoA <=> H2O + Phenyl octa 2 enoyl CoA | cytosol | - | k141_15_11 | -
R hydroxy phenyl acyl CoA thioesterase  Phenyl C80 | 3 Hydroxyphenyloctanoyl CoA + H2O => 3 Hydroxy 8 phenyloctanoic acid + CoA + H+ | cytosol | - | k141_45_79 | -
R 3 Hydroxyacid Acyl CoA Synthetase  Phenyl C80 | 3 Hydroxy 8 phenyloctanoic acid + ATP + CoA => 3 Hydroxyphenyloctanoyl CoA + AMP + Diphosphate | cytosol | - | k141_102_158 | -
R  Hydroxyacyl CoANADP oxidoreductase | 3 Oxophenylnonanoyl CoA + H+ + NADPH <=> 3 Hydroxyphenylnonanoyl CoA + NADP+ | cytosol | - | k141_10_146 | -
3 hydroxyacyl Coa dehydratase   3R  3 hydroxyphenylnonanoyl CoA | 3 Hydroxyphenylnonanoyl CoA <=> H2O + Phenyl nona 2 enoyl CoA | cytosol | - | k141_15_11 | -
R hydroxy phenyl acyl CoA thioesterase  Phenyl C90 | 3 Hydroxyphenylnonanoyl CoA + H2O => 3 Hydroxy 9 phenylnonanoic acid + CoA + H+ | cytosol | - | k141_45_79 | -
R 3 Hydroxyacid Acyl CoA Synthetase  Phenyl C90 | 3 Hydroxy 9 phenylnonanoic acid + ATP + CoA => 3 Hydroxyphenylnonanoyl CoA + AMP + Diphosphate | cytosol | - | k141_102_158 | -
R  Hydroxyacyl CoANADP oxidoreductase | 3 Oxo 6 acetylthiohexanoyl CoA + H+ + NADPH <=> 3 Hydroxy 6 acetylthiohexanoyl CoA + NADP+ | cytosol | - | k141_10_146 | -
3 hydroxyacyl Coa dehydratase   3R  3 hydroxy 6 acetylthiohexanoyl CoA | 3 Hydroxy 6 acetylthiohexanoyl CoA <=> 6 acetylthiohex 2 enoyl CoA + H2O | cytosol | - | k141_15_11 | -
R hydroxy acetylthio acyl CoA thioesterase  Acetylthio C60 | 3 Hydroxy 6 acetylthiohexanoyl CoA + H2O => 3 Hydroxy 6acetylthiohexanoic acid + CoA + H+ | cytosol | - | k141_45_79 | -
R 3 Hydroxyacid Acyl CoA Synthetase  Acetylthio C60 | 3 Hydroxy 6acetylthiohexanoic acid + ATP + CoA => 3 Hydroxy 6 acetylthiohexanoyl CoA + AMP + Diphosphate | cytosol | - | k141_102_158 | -
R 3 Hydroxyacid Acyl CoA Synthetase  C160 | 3 Hydroxyhexadecanoic acid + ATP + CoA => 3 Hydroxyhexadecanoyl CoA + AMP + Diphosphate | cytosol | - | k141_102_158 | -
3 hydroxyacyl Coa dehydratase   3R  3 hydroxyhexadecanoyl CoA | 3 Hydroxyhexadecanoyl CoA <=> H2O + Trans-Hexadec-2-enoyl-CoA | cytosol | - | k141_15_11 | -
R hydroxy acyl CoA thioesterase  C160 | 3 Hydroxyhexadecanoyl CoA + H2O => 3 Hydroxyhexadecanoic acid + CoA + H+ | cytosol | - | k141_45_79 | -
R 3 Hydroxyacid Acyl CoA Synthetase  C50 | 3 Hydroxypentanoic acid + ATP + CoA => 3 Hydroxpypentoyl CoA + AMP + Diphosphate | cytosol | - | k141_102_158 | -
3 hydroxyacyl Coa dehydratase   3R  3 hydroxypentanoyl CoA | 3 Hydroxpypentoyl CoA <=> H2O + Pent-2-enoyl-CoA | cytosol | - | k141_15_11 | -
R hydroxy acyl CoA thioesterase  C50 | 3 Hydroxpypentoyl CoA + H2O => 3 Hydroxypentanoic acid + CoA + H+ | cytosol | - | k141_45_79 | -
R 3 Hydroxyacid Acyl CoA Synthetase  Acetylthio C40 | 3 Hydroxy 4 acetylthiobutanoic acid + ATP + CoA => 3 Hydroxy 4 acetylthiobutanyl CoA + AMP + Diphosphate | cytosol | - | k141_102_158 | -
3 hydroxyacyl Coa dehydratase   3R  3 hydroxy 4 acetylthiobutanoyl CoA | 3 Hydroxy 4 acetylthiobutanyl CoA <=> 4 acetylthiobut 2 enoyl CoA + H2O | cytosol | - | k141_15_11 | -
R hydroxy acetylthio acyl CoA thioesterase  Acetylthio C40 | 3 Hydroxy 4 acetylthiobutanyl CoA + H2O => 3 Hydroxy 4 acetylthiobutanoic acid + CoA + H+ | cytosol | - | k141_45_79 | -

Genes: k141_102_158, k141_45_79, k141_15_11, k141_10_146

Subsystem: PHAs Metabolism